Heme synthesis in Salmonella enterica subsp enterica serovar Agona str 21 H 10
Subsystem of AGORA2 Salmonella enterica subsp enterica serovar Agona str 21 H 10, a genome-scale metabolic model of Salmonella enterica subsp enterica serovar Agona str 21 H 10, version 2.01. It holds 9 reactions and 11 genes.

1. Ferrochelatase, Cytosol
   Fe2+ + Protoporphyrin → 2 H+ + Protoheme  (cytosol)
   Genes: SA21_RS17100

2. Heme O synthase, EC 2.5.1.-
   Farnesyl diphosphate + H2O + Protoheme → Heme O + Diphosphate  (cytosol)
   Genes: SA21_RS17340

3. glutamate-1-semialdehyde aminotransferase, EC 5.4.3.8
   L-Glutamate 1-semialdehyde ⇌ 5-Amino-4-oxopentanoate  (cytosol)
   Genes: SA21_RS25160

4. Porphobilinogen Synthase, EC 4.2.1.24
   2 5-Amino-4-oxopentanoate → 2 H2O + H+ + Porphobilinogen  (cytosol)
   Genes: SA21_RS17660

5. Hydroxymethylbilane Synthase, EC 2.5.1.61, 4.3.1.8
   H2O + 4 Porphobilinogen → Hydroxymethylbilane + 4 Ammonium  (cytosol)
   Genes: SA21_RS23700

6. Uroporphyrinogen-Iii Synthase, EC 4.2.1.75
   Hydroxymethylbilane → H2O + Uroporphyrinogen III  (cytosol)
   Genes: (WP_000025495.1 or SA21_RS23705) or (SA21_RS17670 or WP_000107078.1)

7. Uroporphyrinogen Decarboxylase (Uroporphyrinogen Iii), EC 4.1.1.37
   4 H+ + Uroporphyrinogen III → 4 CO2 + Coproporphyrinogen III  (cytosol)
   Genes: SA21_RS28180

8. Coproporphyrinogen Oxidase (O2 Required), EC 1.3.3.3
   Coproporphyrinogen III + 2 H+ + O2 → 2 CO2 + 2 H2O + Protoporphyrinogen IX  (cytosol)
   Genes: SA21_RS26800

9. uroporphyrinogen decarboxylase (uroporphyrinogen I), EC 4.1.1.37
   UroporphyrinogenI + 4 H+ → 4 CO2 + Coproporphyrinogen I  (cytosol)
   Genes: SA21_RS28180